A KEGG organism pathway
Organism: Acinetobacter baumannii D1279779 (Prokaryotes > Bacteria > other Gammaproteobacteria > Acinetobacter)
Derived from the reference map by orthology, which does not show that the pathway is active here.

Reactions
  5-Carboxy-2-pentenoyl-CoA => (3S)-3-Hydroxyadipyl-CoA. 5-Carboxy-2-pentenoyl-CoA + H2O <=> (3S)-3-Hydroxyadipyl-CoA (R06942, EC 4.2.1.17). Catalysed by enoyl-CoA hydratase: ABD1_01070, paaF (ABD1_13500); 3-hydroxyacyl-CoA dehydrogenase / enoyl-CoA hydratase / 3-hydroxybutyryl-CoA epimerase: ABD1_27980; 3-hydroxyacyl-CoA dehydrogenase / enoyl-CoA hydratase / 3-hydroxybutyryl-CoA epimerase / enoyl-CoA isomerase: fadB (ABD1_02830).
  (3S)-3-Hydroxyadipyl-CoA => 3-Oxoadipyl-CoA. (3S)-3-Hydroxyadipyl-CoA + NAD+ <=> 3-Oxoadipyl-CoA + NADH + H+ (R06941, EC 1.1.1.35). Catalysed by 3-hydroxyacyl-CoA dehydrogenase / enoyl-CoA hydratase / 3-hydroxybutyryl-CoA epimerase: ABD1_27980; 3-hydroxyacyl-CoA dehydrogenase / enoyl-CoA hydratase / 3-hydroxybutyryl-CoA epimerase / enoyl-CoA isomerase: fadB.
  Cyclohexane => Cyclohexanol. Cyclohexane + Oxygen + NADH + H+ <=> Cyclohexanol + NAD+ + H2O (R06945, EC 1.14.15.3). Catalysed by alkane 1-monooxygenase: alkM (ABD1_16260).

Name of this pathway: Caprolactam degradation - Acinetobacter baumannii D1279779
KEGG pathway abad00930
Class: Metabolism > Xenobiotics biodegradation and metabolism
